AGORA2 Enterococcus faecalis B1933: Alanine and aspartate metabolism
Organism: Enterococcus faecalis B1933
6 reactions and 7 genes.

1. Alanine glyoxylate aminotransferase (irreversible), EC 2.6.1.44
   L-alanine + glyoxylate => Glycine + Pyruvate  (cytosol)
   Genes: SO9_RS18860 and SO9_RS18860

2. Alanine Racemase, EC 5.1.1.1
   L-alanine <=> D-alanine  (cytosol)
   Genes: 1157383.3.829.peg

3. D-alanine--D-alanine ligase (EC 6.3.2.4)
   2 D-alanine + ATP => ADP + D-Alanyl-D-alanine + proton + hydrogenphosphate  (cytosol)

4. Argininosuccinate Lyase, EC 4.3.2.1
   N(omega)-(L-Arginino)succinate <=> L-arginine + Fumarate  (cytosol)
   Genes: 1157383.3.2216_25.peg

5. L-Asparagine Amidohydrolase / Cyanoamino Acid Metabolism / Nitrogen Metabolism Ec:3.5.1.1 Ec:3.5.1.38
   L-asparagine + Water => L-aspartate + Ammonium  (cytosol)
   Genes: 1157383.3.1131_15.peg

6. Aspartate Transaminase, EC 2.6.1.1
   2-Oxoglutarate + L-aspartate <=> L-glutamate + Oxaloacetate  (cytosol)
   Genes: 1157383.3.157.peg or 1157383.3.2226.peg or 1157383.3.869.peg